One subsystem of Model Exported from COBRA Toolbox (hongzhonglu/yeast_GEM_multi_omics_analysis), a genome-scale metabolic model of Saccharomyces cerevisiae S288C: 27 reactions and 2 genes.

1. 4-hydroxy-2-oxoglutarate transport
   4-hydroxy-2-oxoglutarate (s_0282) ⇌ 4-hydroxy-2-oxoglutarate (s_0284)  (cytoplasm)

2. acetylcarnitine transport
   O-acetylcarnitine (s_1237) → O-acetylcarnitine (s_1235)  (cytoplasm)

3. AKG transporter, peroxisome
   2-oxoglutarate (s_0180) ⇌ 2-oxoglutarate (s_0184)  (cytoplasm)

4. aspartate-glutamate transporter
   L-aspartate (s_0973) + L-glutamate (s_0995) ⇌ L-aspartate (s_0976) + L-glutamate (s_0991)  (cytoplasm)

5. carnitine transport
   (R)-carnitine (s_0021) → (R)-carnitine (s_0024)  (cytoplasm)

6. carnitine-acetylcarnitine carrier
   (R)-carnitine (s_0021) + O-acetylcarnitine (s_1237) → (R)-carnitine (s_0024) + O-acetylcarnitine (s_1235)  (cytoplasm)

7. CO2 transport
   CO2 (s_0456) ⇌ CO2 (s_0462)  (cytoplasm)

8. coenzyme A transport
   CoA (s_0534) ⇌ CoA (s_0529)  (cytoplasm)

9. diphosphate transport
   diphosphate (s_0633) ⇌ diphosphate (s_0638)  (cytoplasm)

10. fatty acid transport
   octanoate (s_1248) ⇌ octanoate (s_1253)  (cytoplasm)

11. glyoxylate transport
   glyoxylate (s_0779) ⇌ glyoxylate (s_0781)  (cytoplasm)

12. H+ diffusion
   H+ (s_0794) ⇌ H+ (s_0801)  (cytoplasm)

13. L-erythro-4-hydroxyglutamate transport
   erythro-4-hydroxy-L-glutamic acid (s_0677) ⇌ erythro-4-hydroxy-L-glutamic acid (s_0679)  (cytoplasm)

14. NMN transport
   NMN (s_1224) ⇌ NMN (s_1228)  (cytoplasm)

15. O2 transport
   oxygen (s_1275) ⇌ oxygen (s_1279)  (cytoplasm)

16. oxidized thioredoxin transport
   TRX1 disulphide (s_1620) ⇌ TRX1 disulphide (s_1623)  (cytoplasm)

17. reduced thioredoxin transport
   TRX1 (s_1616) ⇌ TRX1 (s_1619)  (cytoplasm)

18. tyrosine transport
   L-tyrosine (s_1051) ⇌ L-tyrosine (s_1054)  (cytoplasm)

19. water diffusion
   H2O (s_0803) ⇌ H2O (s_0809)  (cytoplasm)

20. fatty acyl-CoA transport via ABC system (C20:0)
   ATP + H2O + icosanoyl-CoA → ADP + H+ + phosphate + icosanoyl-CoA  (cytoplasm)
   Genes: PXA2 and PXA1

21. butyrate (n-C4:0) transport, cytoplasm-peroxisome
   butyrate (s_2828) ⇌ butyrate (s_2882)  (cytoplasm)

22. hexanoate (n-C6:0) transport, cytoplasm-peroxisome
   hexanoate (s_2829) ⇌ hexanoate (s_2883)  (cytoplasm)

23. 3-(4-hydroxyphenyl)pyruvate transport
   3-(4-hydroxyphenyl)pyruvate (s_0204) + H+ (s_0794) ⇌ 3-(4-hydroxyphenyl)pyruvate (s_0206) + H+ (s_0801)  (cytoplasm)

24. propionate transport, cytosol
   propionate (s_4251) ⇌ propionate (s_4250)  (cytoplasm)
   Note: added for FA ester pathways (PR #190)

25. citrate/isocitrate antiport
   citrate (s_0522) + isocitrate (s_0942) ⇌ citrate (s_0525) + isocitrate (s_0940)  (cytoplasm)

26. citrate/malate antiport
   (S)-malate (s_0066) + citrate (s_0525) ⇌ (S)-malate (s_0069) + citrate (s_0522)  (cytoplasm)

27. malate/oxaloacetate shuttle
   (S)-malate (s_0069) + oxaloacetate (s_1271) ⇌ (S)-malate (s_0066) + oxaloacetate (s_1274)  (cytoplasm)

Subsystem: Transport [c, p]